Viral life cycle - HIV-1 - Escherichia coli O104:H4 2011C-3493 (EAEC)
KEGG pathway esl03250
Organism: Escherichia coli O104:H4 2011C-3493 (EAEC) (Prokaryotes > Bacteria > Enterobacteria > Escherichia)
The steps and any description are KEGG's general ones. This genome's genes are matched to them by orthology.
Class: Genetic Information Processing > Information processing in viruses

Genes
  O3K_02250: peptidyl-prolyl cis-trans isomerase A (rotamase A) [K03767; EC 5.2.1.8]
